One subsystem of Oribacterium_sp._P6A1_[OrispP6A1_FD]-draft (thh32/MiMiC2), a genome-scale metabolic model of Oribacterium sp. P6A1: 38 reactions and 12 genes.

reaction | equation | compartment | EC | gene rule | PMID
2-phospho-D-glycerate hydro-lyase (phosphoenolpyruvate-forming) | 2-Phospho-D-glycerate ⇌ H2O + Phosphoenolpyruvate | cytosol | 4.2.1.11 | scaffold00007_46844_45588 | -
ATP:pyruvate 2-O-phosphotransferase | H+ + ADP + Phosphoenolpyruvate → Pyruvate + ATP | cytosol | 2.7.1.40 | scaffold00008_75173_73845 | -
GTP:pyruvate 2-O-phosphotransferase | H+ + Phosphoenolpyruvate + GDP → Pyruvate + GTP | cytosol | 2.7.1.40 | scaffold00008_75173_73845 | -
CTP:pyruvate 2-O-phosphotransferase | H+ + Phosphoenolpyruvate + CDP → Pyruvate + CTP | cytosol | 2.7.1.40 | scaffold00008_75173_73845 | -
UTP:pyruvate 2-O-phosphotransferase | H+ + Phosphoenolpyruvate + UDP → Pyruvate + UTP | cytosol | 2.7.1.40 | scaffold00008_75173_73845 | -
ITP:pyruvate 2-O-phosphotransferase | H+ + Phosphoenolpyruvate + IDP → Pyruvate + ITP | cytosol | 2.7.1.40 | scaffold00008_75173_73845 | -
dATP:pyruvate 2-O-phosphotransferase | H+ + Phosphoenolpyruvate + dADP → Pyruvate + dATP | cytosol | 2.7.1.40 | scaffold00008_75173_73845 | -
dGTP:pyruvate 2-O-phosphotransferase | H+ + Phosphoenolpyruvate + dGDP → Pyruvate + dGTP | cytosol | 2.7.1.40 | scaffold00008_75173_73845 | -
NTP:pyruvate O2-phosphotransferase | H+ + Phosphoenolpyruvate + NDP → Pyruvate + NTP | cytosol | 2.7.1.40 | scaffold00008_75173_73845 | -
Ethanol:NAD+ oxidoreductase | NAD + Ethanol ⇌ H+ + NADH + Acetaldehyde | cytosol | 1.1.1.1 | scaffold00002_304490_305689 | -
acetaldehyde:NAD+ oxidoreductase (CoA-acetylating) | NAD + CoA + Acetaldehyde ⇌ H+ + NADH + Acetyl-CoA | cytosol | 1.2.1.10 | scaffold00016_35133_37694 | -
acetyl-CoA:phosphate acetyltransferase | Phosphate + Acetyl-CoA ⇌ CoA + Acetylphosphate | cytosol | 2.3.1.8 | scaffold00007_121047_120073 | -
ATP:D-fructose 6-phosphotransferase | ATP + D-Fructose → H+ + ADP + D-fructose-6-phosphate | cytosol | 2.7.1.4 | scaffold00001_73889_74737 | -
Glycerol:NAD+ oxidoreductase | NAD + Glycerol ⇌ H+ + NADH + D-Glyceraldehyde | cytosol | 1.1.1.1 | scaffold00002_304490_305689 | -
D-Glyceraldehyde-3-phosphate:NAD+ oxidoreductase(phosphorylating) | Phosphate + NAD + Glyceraldehyde3-phosphate ⇌ H+ + NADH + 1,3-Bisphospho-D-glycerate | cytosol | 1.2.1.12 | scaffold00002_219717_220718 or scaffold00017_2524_1526 | -
ATP:3-phospho-D-glycerate 1-phosphotransferase | ATP + 3-Phosphoglycerate ⇌ ADP + 1,3-Bisphospho-D-glycerate | cytosol | 2.7.2.3 | scaffold00002_220966_222168 | -
butanal:NAD+ oxidoreductase (CoA-acylating) | NAD + CoA + Butanal ⇌ H+ + NADH + Butyryl-CoA | cytosol | 1.2.1.10 | scaffold00016_35133_37694 | -
2-Phospho-D-glycerate 2,3-phosphomutase | 2-Phospho-D-glycerate ⇌ 3-Phosphoglycerate | cytosol | 5.4.2.12 | scaffold00002_242673_244217 | -
Retinol:NAD+ oxidoreductase | NAD + Retinol ⇌ H+ + NADH + Retinal | cytosol | 1.1.1.1 | scaffold00002_304490_305689 | -
Propane-1,3-diol:NAD+ 1-oxidoreductase | H+ + NADH + Propanal ⇌ NAD + Optal | cytosol | 1.1.1.202 | scaffold00002_304490_305689 or scaffold00005_174787_173747 or scaffold00017_24670_23612 | -
Phenylethylalcohol:NAD+ oxidoreductase | NAD + 2-phenylethanol ⇌ H+ + NADH + alpha-Tolualdehyde | cytosol | 1.1.1.1 | scaffold00002_304490_305689 | -
3-Phospho-D-erythronate hydro-lyase | 3-Phospho-D-erythronate ⇌ H2O + Phosphoenol-4-deoxy-3-tetrulosonate | cytosol | 4.2.1.11 | scaffold00007_46844_45588 | -
4-Hydroxyphenylethanol:NAD+ oxidoreductase | NAD + Tyrosol ⇌ H+ + NADH + 4-Hydroxyphenylacetaldehyde | cytosol | 1.1.1.1 | scaffold00002_304490_305689 | -
rxn03282 | NAD + 5beta-Cholestane-3alpha,7alpha,26-triol ⇌ H+ + NADH + 3alpha,7alpha-Dihydroxy-5beta-cholestan-26-al | cytosol | 1.1.1.1 | scaffold00002_304490_305689 | -
3,4-Dihydroxyphenylethyleneglycol:NAD+ oxidoreductase | NAD + 3,4-Dihydroxyphenylethyleneglycol ⇌ H+ + NADH + 3,4-Dihydroxymandelaldehyde | cytosol | 1.1.1.1 | scaffold00002_304490_305689 | -
3-Methylbutanol:NAD(P) oxidoreductase | NAD + Isoamyl alcohol ⇌ H+ + NADH + 3-Methylbutanal | cytosol | 1.1.1.1 | scaffold00002_304490_305689 | -
1-hydroxymethylnaphthalene:NAD+ oxidoreductase | NAD + 1-Naphthalenemethanol ⇌ H+ + NADH + 1-Naphthaldehyde | cytosol | 1.1.1.1 | scaffold00002_304490_305689 | -
(2-naphthyl)methanol:NAD+ oxidoreductase | NAD + (2-Naphthyl)methanol ⇌ H+ + NADH + 2-Naphthaldehyde | cytosol | 1.1.1.1 | scaffold00002_304490_305689 | -
Trichloroethanol:NAD+ oxidoreductase | H+ + NADH + Chloral hydrate → H2O + NAD + Trichloroethanol | cytosol | 1.1.1.1 | scaffold00002_304490_305689 | -
choline dehydrogenase | NAD + Choline → H+ + NADH + Betaine aldehyde | cytosol | 1.1.1.1 | scaffold00002_304490_305689 | -
rxn12191 | NADP + Choline ⇌ H+ + NADPH + Betaine aldehyde | cytosol | 1.1.1.1 | scaffold00002_304490_305689 | -
alcophosphamide:NAD+ oxidoreductase | H+ + NADH + Aldophosphamide ⇌ NAD + Alcophosphamide | cytosol | 1.1.1.1 | scaffold00002_304490_305689 | -
2-phenyl-1,3-propanediol monocarbamate:NAD+ oxidoreductase | NAD + 2-Phenyl-1,3-propanediol monocarbamate ⇌ H+ + NADH + 3-Carbamoyl-2-phenylpropionaldehyde | cytosol | 1.1.1.1 | scaffold00002_304490_305689 | -
4-hydroxy-5-phenyltetrahydro-1,3-oxazin-2-one:NAD+ oxidoreductase | NAD + 4-Hydroxy-5-phenyltetrahydro-1,3-oxazin-2-one ⇌ H+ + NADH + 5-Phenyl-1,3-oxazinane-2,4-dione | cytosol | 1.1.1.1 | scaffold00002_304490_305689 | -
trans-3-Chloro-2-propene-1-ol:NAD+ oxidoreductase | NAD + trans-3-Chloro-2-propene-1-ol ⇌ H+ + NADH + 3-Chloroallyl aldehyde | cytosol | 1.1.1.1 | scaffold00002_304490_305689 | -
cis-3-Chloro-2-propene-1-ol:NAD+ oxidoreductase | NAD + cis-3-Chloro-2-propene-1-ol ⇌ H+ + NADH + cis-3-Chloroallyl aldehyde | cytosol | 1.1.1.1 | scaffold00002_304490_305689 | -
ATP:D-fructose 6-phosphotransferase | ATP + D-Fructose → H+ + ADP + 6-O-phosphonato-beta-D-fructofuranose | cytosol | 2.7.1.4 | scaffold00001_73889_74737 | -
ATP:D-fructose 6-phosphotransferase | ATP + FRUCTOSE → H+ + ADP + 6-O-phosphonato-beta-D-fructofuranose | cytosol | 2.7.1.4 | scaffold00001_73889_74737 | -

Subsystem: heterolactic fermentation